One subsystem of bin_126 (David-Lee86/min-com-choc), a genome-scale metabolic model of an organism or community that the file does not name: 3 reactions and 5 genes.

reaction | equation | compartment | EC | gene rule | PMID
RXN-19301 | β-nicotinate D-ribonucleotide + 5-methoxy-6-methylbenzimidazole -> 5-methoxy-6-methylbenzimidazole ribotide phosphate + nicotinate + H+ | cytosol | - | bin_126_contig5_79620_80669_+ | -
RXN-19305 | adenosylcobinamide-GDP + 5-methoxy-6-methylbenzimidazole ribotide phosphate -> Coα-[α-(5-methoxy-6-methylbenzimidazolyl)]-Coβ-adenosylcobamide 5'-phosphate + GMP + H+ | cytosol | - | (bin_126_contig5_80666_80917_+) or (bin_126_contig5_80965_81705_+) | -
RXN-19322 | Coα-[α-(5-methoxy-6-methylbenzimidazolyl)]-Coβ-adenosylcobamide 5'-phosphate + H2O -> Coα-[α-(5-methoxy-6-methyl-benzimidazolyl)]-Coβ-adenosylcobamide + phosphate | cytosol | - | (bin_126_contig5_86401_87015_-) or (bin_126_contig2_27034_27729_-) | -

Subsystem: 5-methoxy-6-methylbenzimidazolyl adenosylcobamide biosynthesis from adenosylcobinamide-GDP